One subsystem of AGORA2 Helicobacter pylori GAM100Ai, a genome-scale metabolic model of Helicobacter pylori GAM100Ai, version 2.01: 3 reactions and 4 genes.
Reactions are grouped by the subsystem they have in other AGORA2 strains.

reaction | equation | compartment | EC | gene rule | PMID
Imidazole Acetaldeyde Dehydrogenase | Water + imidazole-4-acetaldehyde + Nicotinamide adenine dinucleotide => 2 proton + imidazol-4-ylacetate + Nicotinamide adenine dinucleotide - reduced | cytoplasm | 1.2.1.3 | WP_001918685.1 | -
iad[c] amidohydrolase | Water + Indole-3-acetamide => indole-3-acetate + Ammonium | cytoplasm | 3.5.1.4 | HMPREF1391_RS08140 | -
Imidazolonepropionase | 4-Imidazolone-5-propanoate + Water => N-Formimidoyl-L-glutamate + proton | cytoplasm | 3.5.2.7 | HMPREF1391_RS09995 or WP_001918872.1 | -

Genes: WP_001918685.1, HMPREF1391_RS08140, HMPREF1391_RS09995, WP_001918872.1

Subsystem: Histidine metabolism